658661.0 (lanl/friendlyNets), a genome-scale metabolic model of Parabacteroides sp. D25: subsystems with one or two reactions
The model file names no subsystems; reactions are grouped by the subsystem or pathway that their identifiers have in BiGG, VMH, KEGG or MetaCyc, so a group may be only a fragment of its pathway.

superpathway of (Kdo)2-lipid A biosynthesis
1. D-arabinose-5-phosphate aldose-ketose-isomerase, EC 5.3.1.13
   D-Arabinose5-phosphate ⇌ D-Ribulose5-phosphate  (cytosol)
   Genes: EKN31541.1

Taurine and hypotaurine metabolism
1. ATP:acetate phosphotransferase, EC 2.7.2.1, 2.7.2.15
   ATP + Acetate ⇌ Acetylphosphate + ADP  (cytosol)
   Genes: EKN31798.1
2. acetyl-CoA:phosphate acetyltransferase, EC 2.3.1.8
   Phosphate + Acetyl-CoA ⇌ CoA + Acetylphosphate  (cytosol)
   Genes: EKN31797.1

spermine and spermidine degradation I
1. Spermidine acetyltransferase, EC 2.3.1.57
   Spermidine + Acetyl-CoA → N1-Acetylspermidine + CoA + H+  (cytosol)
   Genes: EKN25439.1

Phenylalanine metabolism
1. L-Phenylalanine:2-oxoglutarate aminotransferase, EC 2.6.1.1, 2.6.1.5, 2.6.1.57
   2-Oxoglutarate + L-Phenylalanine ⇌ L-Glutamate + Phenylpyruvate  (cytosol)
   Genes: EKN28576.1 or EKN31931.1 or EKN25441.1 or EKN28576.1 or EKN32492.1
2. Phenylpyruvate:oxygen oxidoreductase (hydroxylating,decarboxylating), EC 1.13.11.27
   Phenylpyruvate + O2 → 2-Hydroxyphenylacetate + CO2  (cytosol)
   Genes: EKN25621.1

Phosphonate and phosphinate metabolism
1. (2-Aminoethyl)phosphonate:pyruvate aminotransferase, EC 2.6.1.37
   Ciliatine + Pyruvate ⇌ L-Alanine + Phosphonoacetaldehyde  (cytosol)
   Genes: EKN25503.1
2. 2-Phosphonoacetaldehyde phosphonohydrolase, EC 3.11.1.1
   Phosphonoacetaldehyde + H2O → Phosphate + H+ + Acetaldehyde  (cytosol)
   Genes: EKN25502.1

L-lysine biosynthesis I
1. L-Aspartate-4-semialdehyde hydro-lyase (adding pyruvate and cyclizing), EC 4.2.1.52
   L-Aspartate4-semialdehyde + Pyruvate → Dihydrodipicolinate + 2 H2O + H+  (cytosol)
   Genes: EKN32388.1

glycerol degradation I
1. glycerol transport in/out via diffusion reversible
   Glycerol [cytosol] ⇌ Glycerol [extracellular space]
   Genes: EKN29987.1

Lipoic acid metabolism
1. ATP:lipoate adenylyltransferase, EC 2.7.7.63
   Lipoate + ATP → Lipoyl-AMP + PPi  (cytosol)
   Genes: EKN32317.1
2. ATP:lipoate adenylyltransferase, EC 2.7.7.63
   (R)-Lipoic acid + ATP → PPi + Lipoyl-AMP  (cytosol)
   Genes: EKN32317.1

superoxide radicals degradation
1. Superoxide:superoxide oxidoreductase, EC 1.15.1.1
   O2 + H2O2 → 2 O2- + 2 H+  (cytosol)
   Genes: EKN29228.1

Lysine degradation
1. L-Lysine 2,3-aminomutase, EC 5.4.3.2
   L-Lysine ⇌ L-beta-Lysine  (cytosol)
   Genes: EKN32238.1
2. 6-Amino-2-oxohexanoate cyclation
   2-Oxo-6-aminocaproate → delta1-Piperideine-2-carboxylate + H2O + H+  (cytosol)

rubber biosynthesis
1. Farnesyl diphosphate:Isopentenyl diphosphate farnesyl cistransferase, EC 2.5.1.-
   Isopentenyldiphosphate + Farnesyldiphosphate → trans,trans,cis-Geranylgeranyl diphosphate + PPi + H+  (cytosol)
   Genes: EKN28176.1

Glutathione metabolism
1. L-cysteinylglycine dipeptidase, EC 3.4.11.1, 3.4.11.2, 3.4.11.23
   Cys-Gly + H2O ⇌ Glycine + L-Cysteine  (cytosol)
   Genes: EKN32942.1 or EKN32489.1 or EKN31605.1 or EKN30719.1 or EKN32942.1

heterolactic fermentation
1. rxn11040, EC 1.1.1.343, 1.1.1.44
   6-Phospho-D-gluconate + NAD → NADH + CO2 + D-Ribulose5-phosphate  (cytosol)
   Genes: EKN32276.1

ATP biosynthesis
1. F(1)-ATPase, EC 3.6.3.14, 7.1.2.2
   ADP [cytosol] + Phosphate [cytosol] + 4 H+ [extracellular space] ⇌ H2O [cytosol] + ATP [cytosol] + 3 H+ [cytosol]
   Genes: EKN26059.1 or EKN26061.1 or (EKN26058.1 and EKN26064.1 and EKN26056.1 and EKN26063.1 and EKN26057.1)

Tyrosine metabolism
1. 4-fumarylacetoacetate fumarylhydrolase, EC 3.7.1.2
   Acetoacetate + H+ + Fumarate ⇌ Fumarylacetoacetate + H2O  (cytosol)
   Genes: EKN26605.1

D-Alanine metabolism
1. alanine racemase, EC 5.1.1.1
   L-Alanine ⇌ D-Alanine  (cytosol)
   Genes: EKN31813.1
2. D-AlanineD-Alanine ligase (ADP-forming), EC 6.3.2.4
   ATP + 2 D-Alanine → ADP + Phosphate + H+ + Ala-Ala  (cytosol)
   Genes: EKN26505.1

Butanoate metabolism
1. Acetoacetate:CoA ligase (AMP-forming), EC 6.2.1.16
   ATP + CoA + Acetoacetate → Acetoacetyl-CoA + PPi + AMP + H+  (cytosol)
   Genes: EKN24585.1 or EKN25608.1 or EKN25591.1 or EKN27056.1 or EKN32247.1 or EKN27501.1

superpathway of methylglyoxal degradation
1. D-lactate dehydrogenase, EC 1.1.-.-, 1.1.2.4, 1.1.5.-
   D-Lactate + Ubiquinone-8 → Pyruvate + Ubiquinol-8  (cytosol)
   Genes: EKN29086.1

aerobic respiration I (cytochrome c)
1. dihydronicotinamide adenine dinucleotide-coenzyme Q reductase, EC 1.6.5.2, 1.6.5.3, 1.6.5.9
   NADH + H+ + Ubiquinone-8 → NAD + Ubiquinol-8  (cytosol)
   Genes: EKN24588.1
2. fumarate reductase complex (i.e. FRD, involved in anaerobic respiration, repressed in aerobic respiration), EC 1.3.5.1, 1.3.99.1
   Succinate + Ubiquinone-8 ⇌ Fumarate + Ubiquinol-8  (cytosol)
   Genes: EKN31665.1 or EKN31663.1 or EKN31664.1

acetoin degradation
1. acetyl-CoA:acetoin O-acetyltransferase, EC 2.3.1.190
   ACTN + NAD + CoA ⇌ NADH + Acetyl-CoA + H+ + Acetaldehyde  (cytosol)
   Genes: EKN32315.1 or EKN32315.1

Sulfur metabolism
1. adenosine 3',5'-bisphosphate,sulfite:oxidized-thioredoxin oxidoreductase (3'-phosphoadenosine-5'-phosphosulfate -forming), EC 1.8.4.8
   3-phosphoadenylylsulfate + trdrd → Adenosine 3-5-bisphosphate + H+ + Sulfite + trdox  (cytosol)
   Genes: EKN30469.1 or EKN31923.1 or EKN30003.1 or EKN32308.1 or EKN26986.1 or EKN32058.1 or EKN30520.1
2. hydrogen-sulfide:NADP+ oxidoreductase, EC 1.8.1.2, 1.8.2.2
   3 NADPH + 3 H+ + Sulfite → 3 H2O + 3 NADP + H2S  (cytosol)

enterobacterial common antigen biosynthesis
1. UDP-N-acetyl-D-glucosamine:undecaprenyl-phosphate N-acetyl-D-glucosamine phosphotransferase, EC 2.7.8.33
   UDP-N-acetylglucosamine + Undecaprenylphosphate ⇌ Undecaprenyl diphospho N-acetyl-glucosamine + UMP  (cytosol)
   Genes: EKN26099.1 or EKN25454.1 or EKN25333.1 or EKN29929.1 or EKN32185.1

phenylmercury acetate degradation
1. Hg:NADP+ oxidoreductase, EC 1.16.1.1
   Hg + NADP ⇌ NADPH + H+ + Hg2+  (cytosol)
   Genes: EKN32275.1

Benzoate degradation
1. 4-Carboxymuconolactone carboxy-lyase, EC 4.1.1.44
   4-Carboxymuconolactone + H+ → 3-oxoadipate-enol-lactone + CO2  (cytosol)
   Genes: EKN32341.1 or EKN29271.1

pyruvate to cytochrome bo oxidase electron transfer
1. pyruvic (cytochrome b1) dehydrogenase, EC 1.2.2.2, 1.2.5.1
   H2O + Pyruvate + Ubiquinone-8 → CO2 + Acetate + Ubiquinol-8  (cytosol)
   Genes: EKN32511.1

long-chain fatty acid activation
1. acyl-coenzyme A ligase, EC 6.2.1.3
   ATP + CoA + ocdca → PPi + AMP + H+ + strcoa  (cytosol)
   Genes: EKN24585.1 or EKN25608.1 or EKN25591.1 or EKN27056.1 or EKN32247.1 or EKN27501.1
2. acyl-coenzyme A ligase, EC 6.2.1.3
   ATP + CoA + Myristic acid → PPi + AMP + H+ + Myristoyl-CoA  (cytosol)
   Genes: EKN24585.1 or EKN25608.1 or EKN25591.1 or EKN27056.1 or EKN32247.1 or EKN27501.1

Caprolactam degradation
1. epsilon-Caprolactone lactonohydrolase, EC 3.1.1.-, 3.1.1.17
   2-Oxepanone + H2O ⇌ 6-Hydroxyhexanoate + H+  (cytosol)
   Genes: EKN31758.1

trehalose biosynthesis I
1. UDPglucose:D-glucose-6-phosphate 1-alpha-D-glucosyltransferase, EC 2.4.1.15
   UDP-glucose + D-glucose-6-phosphate ⇌ UDP + Trehalose 6-phosphate  (cytosol)
   Genes: EKN28473.1

Aminobenzoate degradation
1. 4-Nitrophenyl phosphate phosphohydrolase, EC 3.1.3.1, 3.1.3.2, 3.1.3.41
   4-Nitrophenyl phosphate + H2O → PNP + Phosphate  (cytosol)
   Genes: EKN32430.1 or EKN27015.1 or EKN31634.1 or EKN31636.1

9-decynoate biosynthesis
1. acyl-[acyl-carrier-protein] synthetase  (n-C10:0), EC 6.2.1.20
   ATP + Decanoate + ACP → PPi + AMP + H+ + Decanoyl-ACP  (cytosol)
   Genes: EKN27500.1 or EKN25528.1

sedoheptulose bisphosphate bypass
1. ATP:Sedoheptulose 7-phosphate 1-phosphotransferase, EC 2.7.1.11
   ATP + Sedoheptulose7-phosphate → ADP + H+ + Sedoheptulose 1,7-bisphosphate  (cytosol)
   Genes: EKN28140.1 or EKN24149.1 or EKN25524.1

superpathway of purine nucleotides de novo biosynthesis II
1. glycinamide ribonucleotide transformylase, EC 2.1.2.-
   ATP + Formate + GAR → ADP + Phosphate + H+ + N-Formyl-GAR  (cytosol)
   Genes: EKN27455.1

pentose phosphate pathway (oxidative branch) I
1. D-glucose-6-phosphate:NADP+ 1-oxidoreductase, EC 1.1.1.363, 1.1.1.49
   NADP + D-glucose-6-phosphate ⇌ NADPH + H+ + 6-phospho-D-glucono-1-5-lactone  (cytosol)
   Genes: EKN32277.1

Sphingolipid metabolism
1. Palmitoyl-CoA:L-serine C-palmitoyltransferase (decarboxylating), EC 2.3.1.50
   L-Serine + H+ + Palmitoyl-CoA → 3-Dehydrosphinganine + CoA + CO2  (cytosol)
   Genes: EKN29866.1

thiamine diphosphate biosynthesis I (E. coli)
1. thiamin phosphate synthase, EC 2.5.1.3
   (2R,5Z)-4-methyl-5-[2-(phosphonatooxy)ethylidene]-2,5-dihydro-1,3-thiazole-2-carboxylate + 2 H+ + 4-Amino-2-methyl-5-diphosphomethylpyrimidine → CO2 + PPi + Thiamine phosphate  (cytosol)
   Genes: EKN29089.1

biotin biosynthesis II
1. L-lysine:8-amino-7-oxononanoate aminotransferase, EC 2.6.1.105
   L-Lysine + 8-Amino-7-oxononanoate ⇌ Allysine + 7-8-Diaminononanoate  (cytosol)
   Genes: EKN30530.1

thiazole biosynthesis II (aerobic bacteria)
1. ATP:[ThiS] adenylyltransferase, EC 2.7.7.73, 2.7.7.M15
   Adenylated-ThiS-Proteins + PPi → C-terminal Gly-Gly residue + ATP  (cytosol)
   Genes: EKN30928.1

pyruvate fermentation to acetate and lactate I
1. pyruvate:NAD+ 2-oxidoreductase (CoA-acetylating), EC 1.2.1.-, 1.2.1.M10, 1.2.4.1
   NAD + CoA + Pyruvate → NADH + CO2 + Acetyl-CoA  (cytosol)
   Genes: EKN31407.1

S-methyl-5'-thioadenosine degradation III
1. S-methyl-5'-thioadenosine amidohydrolase, EC 3.5.4.31
   5-Methylthioadenosine + H2O + H+ → 5'-Deoxy-5'-methylthioinosine + NH3  (cytosol)
   Genes: EKN29113.1 or EKN29113.1

methylerythritol phosphate pathway I
1. rxn43581_c0, EC 1.17.7.3
   Oxidized-flavodoxins + H2O + 1-Hydroxy-2-methyl-2-butenyl 4-diphosphate ⇌ Reduced-flavodoxins + 2 H+ + 2-C-methyl-D-erythritol2-4-cyclodiphosphate  (cytosol)
   Genes: EKN31629.1

lipoate biosynthesis and incorporation III (Bacillus)
1. octanoyl:GcvH transferase, EC 2.3.1.181
   Gcv-H + Octanoyl-ACP ⇌ N(6)-octanoyl-L-lysine residue + H+ + ACP  (cytosol)
   Genes: EKN27058.1

glycogen degradation I
1. maltodextrin phosphorylase, EC 2.4.1.1
   Phosphate + Maltotetraose → Glucose-1-phosphate + Amylotriose  (cytosol)
   Genes: EKN30441.1 or EKN24151.1

Tryptophan metabolism
1. rxn02989
   2-Amino-3-carboxymuconate semialdehyde → H2O + Quinolinate  (cytosol)

L-lysine degradation VII
1. RXN-8243
   H2O2 + 2-Oxo-6-aminocaproate → 5-Aminopentanoate + H2O + CO2  (cytosol)

Lipid A-core biosynthesis (E. coli K-12)
1. heptosyltransferase I (LPS core synthesis), EC 2.4.-.-
   kdo2-lipid a + ADP-L-glycero-D-manno-heptose + 3 H+ → heptosyl-kdo2-lipidA + ADP  (cytosol)
2. heptosyltransferase II (LPS core synthesis), EC 2.-.-.-
   ADP-L-glycero-D-manno-heptose + heptosyl-kdo2-lipidA → ADP + heptosyl-heptosyl-kdo2-lipidA  (cytosol)

pyridoxal 5'-phosphate biosynthesis II
1. pyridoxal 5'-phosphate synthase (glutamine hydrolyzing), EC 4.3.3.6
   L-Glutamine + ribose-5-phosphate + Glyceraldehyde3-phosphate → 3 H2O + Phosphate + Pyridoxal phosphate + L-Glutamate + H+  (cytosol)

superpathway of fatty acid biosynthesis II (plant)
1. acetoacetyl-[acyl-carrier protein] reductase, EC 1.1.1.100
   NADPH + H+ + Acetoacetyl-ACP → Beta-3-hydroxybutyryl-ACPs + NADP  (cytosol)

fatty acid elongation -- saturated
1. beta-hydroxybutyryl acyl carrier protein dehydrase, EC 4.2.1.58
   Beta-3-hydroxybutyryl-ACPs → Crotonyl-ACPs + H2O  (cytosol)

palmitate biosynthesis I (animals and fungi)
1. Crotonyl-[acyl-carrier protein] reductase (NADP), EC 1.3.1.39
   NADPH + H+ + Crotonyl-ACPs → NADP + Butyryl-ACP  (cytosol)

L-methionine biosynthesis I
1. rxn41492_c0
   Dehydroalanine → 2-iminiopropanoate  (cytosol)
2. rxn44493_c0
   H2O + 2-iminiopropanoate → NH3 + Pyruvate  (cytosol)

L-cysteine degradation II
1. rxn47875_c0
   L-Cysteine → H+ + H2S + Dehydroalanine  (cytosol)